Lipids in an organism or community that the file does not name
Subsystem of SRR9206372.asm1 (Gibbons-Lab/2021_microbiome_course_data), a genome-scale metabolic model of an organism or community that the file does not name. It holds 5 reactions and 6 genes.
The model file names no subsystems; reactions are grouped by the subsystem or pathway that their identifiers have in BiGG, VMH, KEGG or MetaCyc, so a group may be only a fragment of its pathway.

reaction | equation | compartment | EC | gene rule | PMID
ACACT5r_1: Acetyl CoA C acyltransferase  decanoyl CoA | Acetyl-CoA + Decanoyl CoA <=> 3-Oxododecanoyl-CoA + Coenzyme A | cytosol | 2.3.1.16 | - | -
ACOAD20: Acyl CoA dehydrogenase  2 methylbutnoyl CoA | 2 2-Methylbutanoyl-CoA + O2 => 2 Trans-2-Methylbut-2-enoyl-CoA + 2 H2O | cytosol | 1.3.99.2 | k141_24_154 | -
ACOAD4_1: Acyl CoA dehydrogenase  decanoyl CoA | Decanoyl CoA + Nicotinamide adenine dinucleotide <=> Trans-Dec-2-enoyl-CoA + H+ + Nicotinamide adenine dinucleotide - reduced | cytosol | 1.3.99.3 | k141_24_154 | -
ACOAD7: Acyl-CoA dehydrogenase (hexadecanoyl-CoA) | Nicotinamide adenine dinucleotide + Palmitoyl-CoA (n-C16:0CoA) <=> H+ + Trans-Hexadec-2-enoyl-CoA + Nicotinamide adenine dinucleotide - reduced | cytosol | - | k141_24_154 | -
KAS2: B-ketoacyl synthetase (n-C14:0) | Acetyl-CoA + 17 H+ + 6 Malonyl CoA + 12 Nicotinamide adenine dinucleotide phosphate - reduced => 6 CO2 + 7 Coenzyme A + 5 H2O + 12 Nicotinamide adenine dinucleotide phosphate + Tetradecanoate (n-C14:0) | cytosol | 2.3.1.41 | (k141_2_22 and k141_30_128 and k141_43_419 and k141_54_57) or (k141_2_22 and k141_30_128 and k141_43_419 and k141_48_401 and k141_54_57) | -